Amino sugar and nucleotide sugar metabolism in Streptococcus ratti
Subsystem of Streptococcus_ratti_FA-1-DSM_20564_RAST_fbamodel_SEED_model (opencobra/COBRA.papers), a genome-scale metabolic model of Streptococcus ratti. It holds 10 reactions and 11 genes.
The model file names no subsystems; reactions are grouped by the subsystem or pathway that their identifiers have in BiGG, VMH, KEGG or MetaCyc, so a group may be only a fragment of its pathway.

reaction | equation | compartment | EC | gene rule | PMID
N-Acetyl-D-glucosamine-6-phosphate amidohydrolase | H2O + N-Acetyl-D-glucosamine 6-phosphate <-> Acetate + D-Glucosamine phosphate | cytosol_0 | 3.5.1.25 | Streptococcus_ratti_FA-1-DSM_20564.RAST.CDS.98 | -
D glucosamine 6 phosphate aminohydrolase ketol isomerizing | H2O + D-Glucosamine phosphate -> NH3 + D-fructose-6-phosphate | cytosol_0 | 3.5.99.6 | Streptococcus_ratti_FA-1-DSM_20564.RAST.CDS.1479 | -
D-Glucosamine 1-phosphate 1,6-phosphomutase | D-Glucosamine1-phosphate <-> D-Glucosamine phosphate | cytosol_0 | 5.4.2.10 | Streptococcus_ratti_FA-1-DSM_20564.RAST.CDS.1272 | -
UDP-N-acetylmuramate:NADP+ oxidoreductase | NADP + UDP-MurNAc <-> NADPH + H+ + UDP-N-acetylglucosamine enolpyruvate | cytosol_0 | 1.1.1.158, 1.3.1.98 | Streptococcus_ratti_FA-1-DSM_20564.RAST.CDS.988 | -
Acetyl-CoA:D-glucosamine-1-phosphate N-acetyltransferase | Acetyl-CoA + D-Glucosamine1-phosphate -> CoA + H+ + N-Acetyl-D-glucosamine1-phosphate | cytosol_0 | 2.3.1.157 | Streptococcus_ratti_FA-1-DSM_20564.RAST.CDS.515 and Streptococcus_ratti_FA-1-DSM_20564.RAST.CDS.515 | -
UTP:N-acetyl-alpha-D-glucosamine-1-phosphate uridylyltransferase | UTP + N-Acetyl-D-glucosamine1-phosphate -> PPi + UDP-N-acetylglucosamine | cytosol_0 | 2.7.7.23 | Streptococcus_ratti_FA-1-DSM_20564.RAST.CDS.515 and Streptococcus_ratti_FA-1-DSM_20564.RAST.CDS.515 | -
UDP-N-acetyl-D-glucosamine 2-epimerase | H2O + UDP-N-acetylglucosamine -> UDP + N-Acetyl-D-mannosamine | cytosol_0 | 3.2.1.183, 5.1.3.14 | Streptococcus_ratti_FA-1-DSM_20564.RAST.CDS.1281 | -
UDP-N-acetyl-D-glucosamine 4-epimerase | UDP-N-acetylglucosamine <-> UDP-N-acetyl-D-galactosamine | cytosol_0 | 5.1.3.2, 5.1.3.7 | Streptococcus_ratti_FA-1-DSM_20564.RAST.CDS.1600 or Streptococcus_ratti_FA-1-DSM_20564.RAST.CDS.1813 or Streptococcus_ratti_FA-1-DSM_20564.RAST.CDS.1340 | -
UDP-N-acetyl-D-glucosamine 2-epimerase | UDP-N-acetylglucosamine <-> UDP-N-acetyl-D-mannosamine | cytosol_0 | 5.1.3.14 | Streptococcus_ratti_FA-1-DSM_20564.RAST.CDS.1281 | -
Phosphoenolpyruvate UDP N acetyl D glucosamine 1 carboxyvinyl transferase | UDP-N-acetylglucosamine + Phosphoenolpyruvate -> Phosphate + UDP-N-acetylglucosamine enolpyruvate | cytosol_0 | 2.5.1.7 | Streptococcus_ratti_FA-1-DSM_20564.RAST.CDS.1411 or Streptococcus_ratti_FA-1-DSM_20564.RAST.CDS.1374 | -